One subsystem of AGORA2 Escherichia coli P0301867 11, a genome-scale metabolic model of Escherichia coli P0301867 11, version 2.01: 16 reactions and 10 genes.

reaction | equation | compartment | EC | gene rule | PMID
1-deoxy-D-xylulose 5-phosphate synthase | Glyceraldehyde 3-phosphate + H+ + Pyruvate => CO2 + 1-deoxy-D-xylulose 5-phosphate | cytosol | 4.1.3.37 | 1116072.3.551.peg or 1116072.3.552.peg | -
1-deoxy-D-xylulose reductoisomerase, reversible | 1-deoxy-D-xylulose 5-phosphate + H+ + NADPH <=> 2-C-methyl-D-erythritol 4-phosphate + NADP+ | cytosol | 1.1.1.267 | ECP030186711_RS01205 | -
2-C-methyl-D-erythritol 4-phosphate cytidylyltransferase | 2-C-methyl-D-erythritol 4-phosphate + CTP + H+ => 4-(cytidine 5-diphospho)-2-C-methyl-D-erythritol + Diphosphate | cytosol | 2.7.7.60 | ECP030186711_RS15090 | -
4-(cytidine 5-diphospho)-2-C-methyl-D-erythritol kinase | 4-(cytidine 5-diphospho)-2-C-methyl-D-erythritol + ATP => 2-phospho-4-(cytidine 5-diphospho)-2-C-methyl-D-erythritol + ADP + H+ | cytosol | 2.7.1.148 | ECP030186711_RS07055 | -
2-C-methyl-D-erythritol 2,4-cyclodiphosphate synthase | 2-phospho-4-(cytidine 5-diphospho)-2-C-methyl-D-erythritol => 2-C-methyl-D-erythritol 2,4-cyclodiphosphate + CMP | cytosol | 4.6.1.12 | ECP030186711_RS15085 | -
2C-methyl-D-erythritol 2,4 cyclodiphosphate dehydratase | 2-C-methyl-D-erythritol 2,4-cyclodiphosphate + NADH => 1-hydroxy-2-methyl-2-(E)-butenyl 4-diphosphate + H2O + NAD+ | cytosol | 1.17.7.1 | ECP030186711_RS13930 | -
1-hydroxy-2-methyl-2-(E)-butenyl 4-diphosphate reductase (dmpp) | 1-hydroxy-2-methyl-2-(E)-butenyl 4-diphosphate + H+ + NADH => Dimethylallyl diphosphate + H2O + NAD+ | cytosol | 1.17.1.2 | ECP030186711_RS00480 | -
4-hydroxy-3-methylbut-2-enyl diphosphate reductase (NADP), reversible | 1-hydroxy-2-methyl-2-(E)-butenyl 4-diphosphate + H+ + NADPH <=> Dimethylallyl diphosphate + H2O + NADP+ | cytosol | 1.17.1.2 | ECP030186711_RS00480 | -
1-hydroxy-2-methyl-2-(E)-butenyl 4-diphosphate reductase (ipdp) | 1-hydroxy-2-methyl-2-(E)-butenyl 4-diphosphate + H+ + NADH => H2O + Isopentenyl diphosphate + NAD+ | cytosol | 1.17.1.2 | ECP030186711_RS00480 | -
geranylgeranyltranstransferase | 2-trans,6-trans,10-trans-geranylgeranyl diphosphate(3-) + Isopentenyl diphosphate => all-trans-Pentaprenyl diphosphate + Diphosphate | cytosol | 2.5.1.81 | ECP030186711_RS17980 | -
trans-pentaprenyltranstransferase | Isopentenyl diphosphate + all-trans-Pentaprenyl diphosphate => all-trans-Hexaprenyl diphosphate + Diphosphate | cytosol | 2.5.1.90 | ECP030186711_RS17980 | -
trans-hexaprenyltranstransferase | all-trans-Hexaprenyl diphosphate + Isopentenyl diphosphate => all-trans-Heptaprenyl diphosphate + Diphosphate | cytosol | 2.5.1.30 | ECP030186711_RS17980 | -
all-trans-Heptaprenyltransferase | all-trans-Heptaprenyl diphosphate + Isopentenyl diphosphate => all-trans-Octaprenyl diphosphate + Diphosphate | cytosol | 2.5.1.90 | ECP030186711_RS17980 | -
prenyl transferase | Farnesyl diphosphate + 4 Isopentenyl diphosphate => all-trans-Heptaprenyl diphosphate + 4 Diphosphate | cytosol | 2.5.1.30 | - | -
isopentenyl-diphosphateNAD(P)+ oxidoreductase | 1-hydroxy-2-methyl-2-(E)-butenyl 4-diphosphate + H+ + NADPH => H2O + Isopentenyl diphosphate + NADP+ | cytosol | 1.17.1.2 | ECP030186711_RS00480 | -
solanesyl-diphosphate:4-hydroxybenzoate nonaprenyltransferase | 4-hydroxybenzoate + all-trans-Nonaprenyl diphosphate; solanesyl diphosphate <=> Nonaprenyl-4-hydroxybenzoate + Diphosphate | cytosol | - | ECP030186711_RS22845 | -

Subsystem: Terpenoid backbone biosynthesis